One subsystem of SRR9219980.asm1 (Gibbons-Lab/2021_microbiome_course_data), a genome-scale metabolic model of an organism or community that the file does not name: 9 reactions and 1 gene.
The model file names no subsystems; reactions are grouped by the subsystem or pathway that their identifiers have in BiGG, VMH, KEGG or MetaCyc, so a group may be only a fragment of its pathway.

1. Toluene monooxygenase  pWW0, EC 1.14.13.-
   H+ + NADH + O2 + P-methyltoluene => 4-methylbenzyl alcohol + H2O + NAD+  (cytosol)

2. Benzyl alcohol dehydrogenase, EC 1.1.1.21, 1.1.1.90
   4-methylbenzyl alcohol + NAD+ => P-methylbenzaldehyde + H+ + NADH  (cytosol)

3. Benzaldehyde dehydrogenase, EC 1.2.1.28, 1.2.1.3, 1.2.1.7
   P-methylbenzaldehyde + H2O + NAD+ => 2 H+ + NADH + P-toluate  (cytosol)

4. Benzoate 1 2 dioxygenase, EC 1.14.12.-, 1.14.12.10
   H+ + NADH + O2 + P-toluate => Cis-1,2-Dihydroxy-4-methylcyclohexa-3,5-diene-1-carboxylate + NAD+  (cytosol)

5. 1 2 dihydrodihydroxybenzoate dehydrogenase, EC 1.3.1.67
   Cis-1,2-Dihydroxy-4-methylcyclohexa-3,5-diene-1-carboxylate + NAD+ => 4-Methylcatechol + CO2 + NADH  (cytosol)

6. Catechol 2 3 dioxygenase, EC 1.13.11.2
   4-Methylcatechol + O2 => H+ + 2-Hydroxy-5-methyl-cis,cis-muconic semialdehyde  (cytosol)

7. 2 hydroxymuconic semi aldehyde  p xylene, EC 3.7.1.9
   H2O + 2-Hydroxy-5-methyl-cis,cis-muconic semialdehyde => 2-Hydroxy-cis-hex-2,4-dienoate + Formate + H+  (cytosol)

8. 2 oxopent 4 enoate hydratase p xylene, EC 4.2.1.132, 4.2.1.80
   2-Hydroxy-cis-hex-2,4-dienoate + H2O => 4-Hydroxy-2-oxohexanoic acid  (cytosol)

9. 4-hydroxy-2-oxopentanoate aldolase(p-xylene), EC 4.1.2.n4, 4.1.3.39, 4.1.3.43
   4-Hydroxy-2-oxohexanoic acid => Propanal + Pyruvate  (cytosol)
   Genes: k141_93_39

Subsystem: Aromatic Compounds Degradation, Toluene Pathway